One subsystem of phaeogem Ectocarpus sp2 MALE, a genome-scale metabolic model of Ectocarpus: 20 reactions and 18 genes.

- malonyl-CoA + cerotoyl-CoA + H+ → 3-oxooctacosanoyl-CoA + CO2 + CoA in the cytosol. RXN-20332, encoded by (Ecto_sp2_M_contig4551_10728_1) or (Ecto_sp2_M_contig3420_8912_1) or (Ecto_sp2_M_contig7721_14723_1) or (Ecto_sp2_M_contig18457_4923_1) or (Ecto_sp2_M_contig2156_5997_1) or (Ecto_sp2_M_contig4366_10455_1) or (Ecto_sp2_M_contig2174_6057_1) or (Ecto_sp2_M_contig5286_11806_1) or (Ecto_sp2_M_contig18457_4923_1 and Ecto_sp2_M_contig7721_14723_1).
- 3-oxooctacosanoyl-CoA + NADPH + H+ → (3R)-3-hydroxyoctacosanoyl-CoA + NADP+ in the cytosol. RXN-20333, encoded by (Ecto_sp2_M_contig644_13332_1) or (Ecto_sp2_M_contig4790_11069_1).
- (3R)-3-hydroxyoctacosanoyl-CoA → trans-octacos-2-enoyl-CoA + H2O in the cytosol. RXN-20334, encoded by (Ecto_sp2_M_contig12521_1851_1) or (Ecto_sp2_M_contig4279_10344_1) or (Ecto_sp2_M_contig3342_8780_1) or (Ecto_sp2_M_contig1941_5268_1).
- NADPH + H+ + trans-octacos-2-enoyl-CoA → octacosanoyl-CoA + NADP+ in the cytosol. RXN-20335, encoded by (Ecto_sp2_M_contig5984_12756_1) or (Ecto_sp2_M_contig9487_16398_1) or (Ecto_sp2_M_contig9487_16398_1 and Ecto_sp2_M_contig5984_12756_1) or (Ecto_sp2_M_contig5326_11870_1 and Ecto_sp2_M_contig1479_3255_1).
- malonyl-CoA + octacosanoyl-CoA + H+ → 3-oxotriacontanoyl-CoA + CO2 + CoA in the cytosol. RXN-20336, encoded by (Ecto_sp2_M_contig2156_5997_1) or (Ecto_sp2_M_contig4551_10728_1) or (Ecto_sp2_M_contig18457_4923_1 and Ecto_sp2_M_contig7721_14723_1) or (Ecto_sp2_M_contig4366_10455_1) or (Ecto_sp2_M_contig7721_14723_1) or (Ecto_sp2_M_contig3420_8912_1) or (Ecto_sp2_M_contig18457_4923_1) or (Ecto_sp2_M_contig2174_6057_1) or (Ecto_sp2_M_contig5286_11806_1).
- 3-oxotriacontanoyl-CoA + NADPH + H+ → (3R)-3-hydroxytriacontanoyl-CoA + NADP+ in the cytosol. RXN-20337, encoded by (Ecto_sp2_M_contig644_13332_1) or (Ecto_sp2_M_contig4790_11069_1).
- (3R)-3-hydroxytriacontanoyl-CoA → trans-triaconta-2-enoyl-CoA + H2O in the cytosol. RXN-20338, encoded by (Ecto_sp2_M_contig12521_1851_1) or (Ecto_sp2_M_contig4279_10344_1) or (Ecto_sp2_M_contig3342_8780_1) or (Ecto_sp2_M_contig1941_5268_1).
- trans-triaconta-2-enoyl-CoA + NADPH + H+ → triacontanoyl-CoA + NADP+ in the cytosol. RXN-20339, encoded by (Ecto_sp2_M_contig9487_16398_1 and Ecto_sp2_M_contig5984_12756_1) or (Ecto_sp2_M_contig5326_11870_1 and Ecto_sp2_M_contig1479_3255_1) or (Ecto_sp2_M_contig5984_12756_1) or (Ecto_sp2_M_contig9487_16398_1).
- malonyl-CoA + triacontanoyl-CoA + H+ → 3-oxodotriacontanoyl-CoA + CO2 + CoA in the cytosol. RXN-20340, encoded by (Ecto_sp2_M_contig3420_8912_1) or (Ecto_sp2_M_contig4366_10455_1) or (Ecto_sp2_M_contig18457_4923_1) or (Ecto_sp2_M_contig4551_10728_1) or (Ecto_sp2_M_contig2156_5997_1) or (Ecto_sp2_M_contig7721_14723_1) or (Ecto_sp2_M_contig5286_11806_1) or (Ecto_sp2_M_contig18457_4923_1 and Ecto_sp2_M_contig7721_14723_1) or (Ecto_sp2_M_contig2174_6057_1).
- 3-oxodotriacontanoyl-CoA + NADPH + H+ → (3R)-3-hydroxydotriacontanoyl-CoA + NADP+ in the cytosol. RXN-20341, encoded by (Ecto_sp2_M_contig644_13332_1) or (Ecto_sp2_M_contig4790_11069_1).
- (3R)-3-hydroxydotriacontanoyl-CoA → trans-dotriaconta-2-enoyl-CoA + H2O in the cytosol. RXN-20342, encoded by (Ecto_sp2_M_contig12521_1851_1) or (Ecto_sp2_M_contig4279_10344_1) or (Ecto_sp2_M_contig3342_8780_1) or (Ecto_sp2_M_contig1941_5268_1).
- trans-dotriaconta-2-enoyl-CoA + NADPH + H+ → dotriacontanoyl-CoA + NADP+ in the cytosol. RXN-20343, encoded by (Ecto_sp2_M_contig5984_12756_1) or (Ecto_sp2_M_contig9487_16398_1) or (Ecto_sp2_M_contig9487_16398_1 and Ecto_sp2_M_contig5984_12756_1) or (Ecto_sp2_M_contig5326_11870_1 and Ecto_sp2_M_contig1479_3255_1).
- malonyl-CoA + dotriacontanoyl-CoA + H+ → CO2 + CoA + 3-oxotetratriacontanoyl-CoA in the cytosol. RXN-20344, encoded by (Ecto_sp2_M_contig4366_10455_1) or (Ecto_sp2_M_contig3420_8912_1) or (Ecto_sp2_M_contig2156_5997_1) or (Ecto_sp2_M_contig5286_11806_1) or (Ecto_sp2_M_contig7721_14723_1) or (Ecto_sp2_M_contig18457_4923_1) or (Ecto_sp2_M_contig4551_10728_1) or (Ecto_sp2_M_contig18457_4923_1 and Ecto_sp2_M_contig7721_14723_1) or (Ecto_sp2_M_contig2174_6057_1).
- 3-oxotetratriacontanoyl-CoA + NADPH + H+ → NADP+ + (3R)-3-hydroxytetratriacontanoyl-CoA in the cytosol. RXN-20345, encoded by (Ecto_sp2_M_contig644_13332_1) or (Ecto_sp2_M_contig4790_11069_1).
- (3R)-3-hydroxytetratriacontanoyl-CoA → trans-tetratriaconta-2-enoyl-CoA + H2O in the cytosol. RXN-20346, encoded by (Ecto_sp2_M_contig12521_1851_1) or (Ecto_sp2_M_contig4279_10344_1) or (Ecto_sp2_M_contig3342_8780_1) or (Ecto_sp2_M_contig1941_5268_1).
- trans-tetratriaconta-2-enoyl-CoA + NADPH + H+ → tetratriacontanoyl-CoA + NADP+ in the cytosol. RXN-20347, encoded by (Ecto_sp2_M_contig5984_12756_1) or (Ecto_sp2_M_contig9487_16398_1) or (Ecto_sp2_M_contig9487_16398_1 and Ecto_sp2_M_contig5984_12756_1) or (Ecto_sp2_M_contig5326_11870_1 and Ecto_sp2_M_contig1479_3255_1).
- malonyl-CoA + tetratriacontanoyl-CoA + H+ → 3-oxohexatriacontanoyl-CoA + CO2 + CoA in the cytosol. RXN-20348, encoded by (Ecto_sp2_M_contig3420_8912_1) or (Ecto_sp2_M_contig7721_14723_1) or (Ecto_sp2_M_contig4551_10728_1) or (Ecto_sp2_M_contig2156_5997_1) or (Ecto_sp2_M_contig4366_10455_1) or (Ecto_sp2_M_contig18457_4923_1 and Ecto_sp2_M_contig7721_14723_1) or (Ecto_sp2_M_contig18457_4923_1) or (Ecto_sp2_M_contig2174_6057_1) or (Ecto_sp2_M_contig5286_11806_1).
- 3-oxohexatriacontanoyl-CoA + NADPH + H+ → (3R)-3-hydroxyhexatriacontanoyl-CoA + NADP+ in the cytosol. RXN-20349, encoded by (Ecto_sp2_M_contig644_13332_1) or (Ecto_sp2_M_contig4790_11069_1).
- (3R)-3-hydroxyhexatriacontanoyl-CoA → trans-hexatriaconta-2-enoyl-CoA + H2O in the cytosol. RXN-20350, encoded by (Ecto_sp2_M_contig12521_1851_1) or (Ecto_sp2_M_contig4279_10344_1) or (Ecto_sp2_M_contig3342_8780_1) or (Ecto_sp2_M_contig1941_5268_1).
- trans-hexatriaconta-2-enoyl-CoA + NADPH + H+ → hexatriacontanoyl-CoA + NADP+ in the cytosol. RXN-20351, encoded by (Ecto_sp2_M_contig5984_12756_1) or (Ecto_sp2_M_contig9487_16398_1) or (Ecto_sp2_M_contig9487_16398_1 and Ecto_sp2_M_contig5984_12756_1) or (Ecto_sp2_M_contig5326_11870_1 and Ecto_sp2_M_contig1479_3255_1).

Subsystem: ultra-long-chain fatty acid biosynthesis